Transport, extracellular in Lactobacillus paracasei LPC 37 (part 2 of 2)
Subsystem of AGORA2 Lactobacillus paracasei LPC 37, a genome-scale metabolic model of Lactobacillus paracasei LPC 37, version 2.01. It holds 170 reactions and 195 genes.
Reactions are grouped by the subsystem they have in other AGORA2 strains.

reaction | equation | compartment | EC | gene rule | PMID
H2Ot: H2O Transport via Diffusion | Water [extracellular] <-> Water [cytoplasm] | several | - | - | -
HEMEti: Heme transport via ABC system | ATP [cytoplasm] + Water [cytoplasm] + Protoheme [extracellular] -> ADP [cytoplasm] + proton [cytoplasm] + Protoheme [cytoplasm] + hydrogenphosphate [cytoplasm] | several | 3.6.3.41 | - | -
HEXSabc: hexanesulfonate transport via ABC system | ATP [cytoplasm] + Water [cytoplasm] + hexanesulfonate [extracellular] -> ADP [cytoplasm] + proton [cytoplasm] + hexanesulfonate [cytoplasm] + hydrogenphosphate [cytoplasm] | several | - | LCALPC37_RS02145 and unknown gene and LCALPC37_RS02150 | -
HG2abc: Mercury (Hg+2) ABC transporter | ATP [cytoplasm] + Water [cytoplasm] + Hg2+ [cytoplasm] -> ADP [cytoplasm] + proton [cytoplasm] + Hg2+ [extracellular] + hydrogenphosphate [cytoplasm] | several | - | LCALPC37_RS03410 or LCALPC37_RS02190 or LCALPC37_RS06875 or LCALPC37_RS05470 or LCALPC37_RS07195 or LCALPC37_RS10020 | -
HISCAT1: Transport of L-Histidine by Y+ Transporter | L-histidine [cytoplasm] <-> L-histidine [extracellular] | several | - | 1051656.3.2389_16.peg | -
HMPyrABC: Hydroxymethylpyrimidine transport via ABC | 4-Amino-5-hydroxymethyl-2-methylpyrimidine [extracellular] + ATP [cytoplasm] + Water [cytoplasm] -> 4-Amino-5-hydroxymethyl-2-methylpyrimidine [cytoplasm] + ADP [cytoplasm] + proton [cytoplasm] + hydrogenphosphate [cytoplasm] | several | - | 1051656.3.2809_29.peg or 1051656.3.2810_28.peg | -
ILEabc: L-isoleucine transport via ABC system | ATP [cytoplasm] + Water [cytoplasm] + L-isoleucine [extracellular] -> ADP [cytoplasm] + proton [cytoplasm] + L-isoleucine [cytoplasm] + hydrogenphosphate [cytoplasm] | several | - | 1051656.3.2761_22.peg or 1051656.3.2762_23.peg or 1051656.3.2763_26.peg or 1051656.3.2764_25.peg or 1051656.3.2765_24.peg | -
ILEt2r: L-isoleucine reversible transport via proton symport | proton [extracellular] + L-isoleucine [extracellular] <-> proton [cytoplasm] + L-isoleucine [cytoplasm] | several | - | LCALPC37_RS03275 or LCALPC37_RS08805 or WP_003587244.1 or WP_003606921.1 | -
ILEt4: Transport of L-Isoleucine  via Sodium Symport | L-isoleucine [extracellular] + Sodium [extracellular] -> L-isoleucine [cytoplasm] + Sodium [cytoplasm] | several | - | 1051656.3.1120_27.peg or 1051656.3.2353_27.peg | -
INSTt2r: Transport of Inositol via Proton Symport | proton [extracellular] + myo-inositol [extracellular] <-> proton [cytoplasm] + myo-inositol [cytoplasm] | several | 2.6.1.42 | LCALPC37_RS05735 or LCALPC37_RS13380 | -
ISETACabc: isethionate transport via ABC system | ATP [cytoplasm] + Water [cytoplasm] + Isethionic acid [extracellular] -> ADP [cytoplasm] + proton [cytoplasm] + Isethionic acid [cytoplasm] + hydrogenphosphate [cytoplasm] | several | - | unknown gene and LCALPC37_RS02145 and LCALPC37_RS02150 | -
LACpts: Lactose transport via PEP:Pyr PTS | Lactose [extracellular] + Phosphoenolpyruvate [cytoplasm] -> Lactose 6-phosphate [cytoplasm] + Pyruvate [cytoplasm] | several | 2.8.3.1 | LCALPC37_RS11190 or LCALPC37_RS11180 or LCALPC37_RS11190 | -
LCYSTabc: L-cysteate transport via ABC system | L-cysteate(1-) [extracellular] + ATP [cytoplasm] + Water [cytoplasm] -> L-cysteate(1-) [cytoplasm] + ADP [cytoplasm] + proton [cytoplasm] + hydrogenphosphate [cytoplasm] | several | - | LCALPC37_RS02150 and LCALPC37_RS02145 and unknown gene | -
LEUabc: L-leucine transport via ABC system | ATP [cytoplasm] + Water [cytoplasm] + L-leucine [extracellular] -> ADP [cytoplasm] + proton [cytoplasm] + L-leucine [cytoplasm] + hydrogenphosphate [cytoplasm] | several | - | 1051656.3.2761_22.peg or 1051656.3.2762_23.peg or 1051656.3.2763_26.peg or 1051656.3.2764_25.peg or 1051656.3.2765_24.peg | -
LEUt2r: L-leucine reversible transport via proton symport | proton [extracellular] + L-leucine [extracellular] <-> proton [cytoplasm] + L-leucine [cytoplasm] | several | - | WP_003587244.1 or LCALPC37_RS03275 or LCALPC37_RS08805 or WP_003606921.1 | -
LEUt4: Transport of L-Leucine via Sodium Symport | L-leucine [extracellular] + Sodium [extracellular] -> L-leucine [cytoplasm] + Sodium [cytoplasm] | several | - | 1051656.3.1120_27.peg or 1051656.3.2353_27.peg | -
LYSt2r: L-lysine reversible transport via proton symport | proton [extracellular] + L-lysine [extracellular] <-> proton [cytoplasm] + L-lysine [cytoplasm] | several | - | 1051656.3.1908_25.peg | -
L_LACt2r: L-Lactate Reversible Transport via Proton Symport | proton [extracellular] + L-lactate [extracellular] <-> proton [cytoplasm] + L-lactate [cytoplasm] | several | - | - | -
MALTHXabc: maltohexaose transport via ABC system | ATP [cytoplasm] + Water [cytoplasm] + Maltohexaose [extracellular] -> ADP [cytoplasm] + proton [cytoplasm] + Maltohexaose [cytoplasm] + hydrogenphosphate [cytoplasm] | several | - | LCALPC37_RS09410 | -
MALTTRabc: Maltotriose transport via ABC system | ATP [cytoplasm] + Water [cytoplasm] + maltotriose [extracellular] -> ADP [cytoplasm] + proton [cytoplasm] + maltotriose [cytoplasm] + hydrogenphosphate [cytoplasm] | several | 3.6.3 | unknown genes and LCALPC37_RS09410 | -
MALTabc: maltose transport via ABC system | ATP [cytoplasm] + Water [cytoplasm] + Maltose [extracellular] -> ADP [cytoplasm] + proton [cytoplasm] + Maltose [cytoplasm] + hydrogenphosphate [cytoplasm] | several | 3.6.3.19 | LCALPC37_RS09410 or LCALPC37_RS0114385 or LCALPC37_RS09410 | -
MALTpts: maltose transport via PEP:Pyr PTS | Maltose [extracellular] + Phosphoenolpyruvate [cytoplasm] -> Maltose 6-phosphate [cytoplasm] + Pyruvate [cytoplasm] | several | - | LCALPC37_RS07260 and LCALPC37_RS07260 and LCALPC37_RS13375 and unknown gene | -
MANTRabc: mannotriose transport via ABC transporter | ATP [cytoplasm] + Water [cytoplasm] + mannotriose (beta-1,4) [extracellular] -> ADP [cytoplasm] + proton [cytoplasm] + mannotriose (beta-1,4) [cytoplasm] + hydrogenphosphate [cytoplasm] | several | - | - | -
MANpts: D-mannose transport via PEP:Pyr PTS | D-Mannose [extracellular] + Phosphoenolpyruvate [cytoplasm] -> D-Mannose 6-phosphate [cytoplasm] + Pyruvate [cytoplasm] | several | - | LCALPC37_RS12995 or LCALPC37_RS04360 or LCALPC37_RS05335 or LCALPC37_RS04390 or (unknown gene and (LCALPC37_RS04355 or LCALPC37_RS04910 or LCALPC37_RS05330 or LCALPC37_RS12935) and (LCALPC37_RS05325 or LCALPC37_RS13005) and LCALPC37_RS13375 and (LCALPC37_RS13005 or LCALPC37_RS11740 or LCALPC37_RS05325)) | -
MELIBt2r: Melibiose transport in via symport, reversible | proton [extracellular] + Melibiose [extracellular] <-> proton [cytoplasm] + Melibiose [cytoplasm] | several | - | LCALPC37_RS04165 | -
METALAabc: L-methionyl-L-alanine transport via ABC system | ATP [cytoplasm] + Water [cytoplasm] + L-methionyl-L-alanine [extracellular] -> ADP [cytoplasm] + proton [cytoplasm] + L-methionyl-L-alanine [cytoplasm] + hydrogenphosphate [cytoplasm] | several | - | LCALPC37_RS03970 or LCALPC37_RS11320 or LCALPC37_RS06120 or LCALPC37_RS11305 or LCALPC37_RS03980 or LCALPC37_RS06110 or LCALPC37_RS11315 or LCALPC37_RS06115 or LCALPC37_RS03965 or LCALPC37_RS03985 or LCALPC37_RS05480 or LCALPC37_RS06100 or LCALPC37_RS01220 or LCALPC37_RS07695 or LCALPC37_RS12740 or LCALPC37_RS11295 | -
METDabc: D-methionine transport via ABC system | ATP [cytoplasm] + Water [cytoplasm] + D-Methionine [extracellular] -> ADP [cytoplasm] + proton [cytoplasm] + D-Methionine [cytoplasm] + hydrogenphosphate [cytoplasm] | several | - | LCALPC37_RS13655 and (LCALPC37_RS11715 or LCALPC37_RS13670 or LCALPC37_RS13665) and unknown gene | -
METSOX1abc: L-methionine S-oxide transport via ABC system | ATP [cytoplasm] + Water [cytoplasm] + L-Methionine Sulfoxide [extracellular] -> ADP [cytoplasm] + proton [cytoplasm] + L-Methionine Sulfoxide [cytoplasm] + hydrogenphosphate [cytoplasm] | several | - | unknown gene and LCALPC37_RS13655 and (LCALPC37_RS11715 or LCALPC37_RS13670 or LCALPC37_RS13665) | -
METSOX2abc: L-methionine R-oxide transport via ABC system | ATP [cytoplasm] + Water [cytoplasm] + L-methionine-R-sulfoxide [extracellular] -> ADP [cytoplasm] + proton [cytoplasm] + L-methionine-R-sulfoxide [cytoplasm] + hydrogenphosphate [cytoplasm] | several | - | unknown gene and (LCALPC37_RS11715 or LCALPC37_RS13670 or LCALPC37_RS13665) and LCALPC37_RS13655 | -
METabc: L-methionine transport via ABC system | ATP [cytoplasm] + Water [cytoplasm] + L-methionine [extracellular] -> ADP [cytoplasm] + proton [cytoplasm] + L-methionine [cytoplasm] + hydrogenphosphate [cytoplasm] | several | - | 1051656.3.239_26.peg or 1051656.3.240_27.peg or 1051656.3.241_28.peg or 1051656.3.2461_23.peg or 1051656.3.475_25.peg or 1051656.3.68_25.peg or 1051656.3.69_25.peg or 1051656.3.70_23.peg or 1051656.3.71_24.peg | -
MK7te: Menaquinone secretion (menaquinone 7) | Menaquinone 7 [extracellular] -> Menaquinone 7 [cytoplasm] | several | - | - | -
MNLpts: mannitol transport via PEP:Pyr PTS | D-Mannitol [extracellular] + Phosphoenolpyruvate [cytoplasm] -> D-Mannitol 1-phosphate [cytoplasm] + Pyruvate [cytoplasm] | several | - | LCALPC37_RS13375 and (LCALPC37_RS05085 or LCALPC37_RS11840) and (LCALPC37_RS11840 or LCALPC37_RS05095) and unknown gene and (LCALPC37_RS11840 or LCALPC37_RS05085) | -
MNabc: manganese transport via ABC system | ATP [cytoplasm] + Water [cytoplasm] + Mn2+ [extracellular] -> ADP [cytoplasm] + proton [cytoplasm] + Mn2+ [cytoplasm] + hydrogenphosphate [cytoplasm] | several | 3.6.3.35 | LCALPC37_RS04530 and LCALPC37_RS04525 and LCALPC37_RS04520 and unknown gene | -
MNt2: manganese transport in via proton symport | proton [extracellular] + Mn2+ [extracellular] -> proton [cytoplasm] + Mn2+ [cytoplasm] | several | - | LCALPC37_RS01735 or LCALPC37_RS04570 or LCALPC37_RS07355 | -
MOPSabc: MOPS transport via ABC system | ATP [cytoplasm] + Water [cytoplasm] + 3-(n-Morpholino)Propanesulfonic Acid [extracellular] -> ADP [cytoplasm] + proton [cytoplasm] + 3-(n-Morpholino)Propanesulfonic Acid [cytoplasm] + hydrogenphosphate [cytoplasm] | several | - | LCALPC37_RS02150 and LCALPC37_RS02145 and unknown gene | -
MSO3abc: methanesulfonate transport via ABC system (periplasm) | ATP [cytoplasm] + Water [cytoplasm] + methanesulfonate [extracellular] -> ADP [cytoplasm] + proton [cytoplasm] + methanesulfonate [cytoplasm] + hydrogenphosphate [cytoplasm] | several | - | LCALPC37_RS02145 and unknown gene and LCALPC37_RS02150 | -
MTHFTe: Transport of Thf, Extracellular | 5-Methyltetrahydrofolate [cytoplasm] -> 5-Methyltetrahydrofolate [extracellular] | several | - | - | -
NACt2r: Nicotinic acid transport by proton symport reversible | proton [cytoplasm] + Nicotinate [cytoplasm] <-> proton [extracellular] + Nicotinate [extracellular] | several | - | - | -
NAt3_1: Sodium Proton Antiporter (H:Na Is 1:1) | proton [extracellular] + Sodium [cytoplasm] <-> proton [cytoplasm] + Sodium [extracellular] | several | - | WP_003587325.1 or LCALPC37_RS03100 or WP_003569689.1 or WP_003574098.1 or (unknown gene and (LCALPC37_RS03100 or WP_003569689.1 or WP_003587325.1 or WP_003574098.1)) | -
NCAMt2r: Nicotinamide transport by proton symport reversible | proton [cytoplasm] + Nicotinamide [cytoplasm] <-> proton [extracellular] + Nicotinamide [extracellular] | several | - | - | -
NH4tb: Transport of Ammonium ion | Ammonium [extracellular] <-> Ammonium [cytoplasm] | several | 3.2.1.18 | - | -
O2t5i: O2 transport in via diffusion | O2 [extracellular] -> O2 [cytoplasm] | several | - | - | -
OCDCAt2: Octadecanoate transport via proton symport | proton [extracellular] + octadecanoate (n-C18:0) [extracellular] -> proton [cytoplasm] + octadecanoate (n-C18:0) [cytoplasm] | several | - | - | -
OROte: Orotate Transporter | proton [extracellular] + Orotate [extracellular] -> proton [cytoplasm] + Orotate [cytoplasm] | several | - | - | -
PBt: Lead (Pb+2) ABC transporter | ATP [cytoplasm] + Water [cytoplasm] + Lead [cytoplasm] -> ADP [cytoplasm] + proton [cytoplasm] + Lead [extracellular] + hydrogenphosphate [cytoplasm] | several | - | LCALPC37_RS05470 or LCALPC37_RS06875 or LCALPC37_RS02190 or LCALPC37_RS03410 or LCALPC37_RS07195 or LCALPC37_RS10020 | -
PHEt2r: L-phenylalanine reversible transport via proton symport | proton [extracellular] + L-phenylalanine [extracellular] <-> proton [cytoplasm] + L-phenylalanine [cytoplasm] | several | - | - | -
PIabc: phosphate transport via ABC system | ATP [cytoplasm] + Water [cytoplasm] + hydrogenphosphate [extracellular] -> ADP [cytoplasm] + proton [cytoplasm] + 2 hydrogenphosphate [cytoplasm] | several | 3.6.3.27 | LCALPC37_RS09655 and (LCALPC37_RS09640 or LCALPC37_RS09645) and (LCALPC37_RS02410 or LCALPC37_RS09660) and LCALPC37_RS09650 | -
PNTOabc: Pantothenate transport via ECF transporter | ATP [cytoplasm] + Water [cytoplasm] + (R)-Pantothenate [extracellular] -> ADP [cytoplasm] + proton [cytoplasm] + hydrogenphosphate [cytoplasm] + (R)-Pantothenate [cytoplasm] | several | - | 1051656.3.167.peg or 1051656.3.168.peg | -
PROabc: L-proline transport via ABC system | ATP [cytoplasm] + Water [cytoplasm] + L-proline [extracellular] -> ADP [cytoplasm] + proton [cytoplasm] + hydrogenphosphate [cytoplasm] + L-proline [cytoplasm] | several | - | LCALPC37_RS10740 or LCALPC37_RS11210 or LCALPC37_RS10735 or LCALPC37_RS11205 | -
PTRCabc: Putrescine-ABC transport | ATP [cytoplasm] + Water [cytoplasm] + Putrescine [extracellular] -> ADP [cytoplasm] + proton [cytoplasm] + hydrogenphosphate [cytoplasm] + Putrescine [cytoplasm] | several | 3.6.3.31 | unknown gene and LCALPC37_RS09325 and LCALPC37_RS09330 and LCALPC37_RS09335 and unknown gene and LCALPC37_RS09340 and unknown gene | -
PYDAMabc: Pyridoxamine transport via ECF transporter | ATP [cytoplasm] + Water [cytoplasm] + Pyridoxamine [extracellular] -> ADP [cytoplasm] + proton [cytoplasm] + hydrogenphosphate [cytoplasm] + Pyridoxamine [cytoplasm] | several | - | - | -
PYDXNabc: Pyridoxine transport via ECF transporter | ATP [cytoplasm] + Water [cytoplasm] + Pyridoxine [extracellular] -> ADP [cytoplasm] + proton [cytoplasm] + hydrogenphosphate [cytoplasm] + Pyridoxine [cytoplasm] | several | - | 1051656.3.2367_17.peg | -
PYDXabc: Pyridoxal transport via ECF transporter | ATP [cytoplasm] + Water [cytoplasm] + Pyridoxal [extracellular] -> ADP [cytoplasm] + proton [cytoplasm] + hydrogenphosphate [cytoplasm] + Pyridoxal [cytoplasm] | several | - | - | -
Q8abc: Ubiquinone-8 uptake via ABC transporter | ATP [cytoplasm] + Water [cytoplasm] + Ubiquinone-8 [extracellular] -> ADP [cytoplasm] + proton [cytoplasm] + hydrogenphosphate [cytoplasm] + Ubiquinone-8 [cytoplasm] | several | - | - | -
RIBFLVt2r: riboflavin transport in via proton symport reversible | proton [extracellular] + Riboflavin [extracellular] <-> proton [cytoplasm] + Riboflavin [cytoplasm] | several | - | - | -
RIBFLVt3: Riboflavin Transport (ATP Dependent) | ATP [cytoplasm] + Water [cytoplasm] + Riboflavin [extracellular] -> ADP [cytoplasm] + proton [cytoplasm] + hydrogenphosphate [cytoplasm] + Riboflavin [cytoplasm] | several | - | 1051656.3.2923.peg | -
SALCpts: salicin transport via PEP:Pyr PTS | Phosphoenolpyruvate [cytoplasm] + Salicin [extracellular] -> Pyruvate [cytoplasm] + Salicin 6-phosphate [cytoplasm] | several | - | (LCALPC37_RS0114710 or LCALPC37_RS08240 or LCALPC37_RS11945 or LCALPC37_RS11925) and unknown gene and (LCALPC37_RS08240 or LCALPC37_RS0114710 or LCALPC37_RS11925 or LCALPC37_RS11945) and LCALPC37_RS13375 and (LCALPC37_RS0114710 or LCALPC37_RS08240 or LCALPC37_RS11925 or LCALPC37_RS11945) | -
SBTpts: D sorbitol transport via PEPPyr PTS | Phosphoenolpyruvate [cytoplasm] + D-glucitol [extracellular] -> Pyruvate [cytoplasm] + D-Sorbitol 6-phosphate [cytoplasm] | several | - | unknown gene and LCALPC37_RS06335 and LCALPC37_RS06325 and LCALPC37_RS13375 and LCALPC37_RS06330 | -
SERt2r: L-serine reversible transport via proton symport | proton [extracellular] + L-serine [extracellular] <-> proton [cytoplasm] + L-serine [cytoplasm] | several | - | LCALPC37_RS09215 | -
SHEMEabc: Siroheme transport via ABC system | ATP [cytoplasm] + Water [cytoplasm] + Siroheme [extracellular] -> ADP [cytoplasm] + proton [cytoplasm] + hydrogenphosphate [cytoplasm] + Siroheme [cytoplasm] | several | - | - | -
SO4t2: sulfate transport in via proton symport | proton [extracellular] + sulfate [extracellular] <-> proton [cytoplasm] + sulfate [cytoplasm] | several | - | - | -
SPMDabc: spermidine transport via ABC system | ATP [cytoplasm] + Water [cytoplasm] + Spermidine [extracellular] -> ADP [cytoplasm] + proton [cytoplasm] + hydrogenphosphate [cytoplasm] + Spermidine [cytoplasm] | several | 3.6.3.31 | unknown gene and LCALPC37_RS09335 and unknown gene and LCALPC37_RS09340 and LCALPC37_RS09325 and LCALPC37_RS09330 and unknown gene | -
STYSabc: stachyose transport via ABC system (import) | ATP [cytoplasm] + Water [cytoplasm] + Stachyose [extracellular] -> ADP [cytoplasm] + proton [cytoplasm] + hydrogenphosphate [cytoplasm] + Stachyose [cytoplasm] | several | - | - | -
SUCCt2r: succinate transport via proton symport | proton [extracellular] + Succinate [extracellular] <-> proton [cytoplasm] + Succinate [cytoplasm] | several | - | - | -
SUCpts: sucrose transport via PEP:Pyr PTS | Phosphoenolpyruvate [cytoplasm] + Sucrose [extracellular] -> Pyruvate [cytoplasm] + Sucrose 6-phosphate [cytoplasm] | several | 2.7.1.69 | LCALPC37_RS08625 and unknown gene and LCALPC37_RS08625 and LCALPC37_RS13375 | -
SULFACabc: sulfoacetate transport via ABC system | ATP [cytoplasm] + Water [cytoplasm] + sulfoacetate [extracellular] -> ADP [cytoplasm] + proton [cytoplasm] + hydrogenphosphate [cytoplasm] + sulfoacetate [cytoplasm] | several | - | LCALPC37_RS02145 and unknown gene and LCALPC37_RS02150 | -
TAGATabc: D-Tagatose transport via ABC system | ATP [cytoplasm] + Water [cytoplasm] + D-tagatose [extracellular] -> ADP [cytoplasm] + proton [cytoplasm] + hydrogenphosphate [cytoplasm] + D-tagatose [cytoplasm] | several | - | - | -
TAURabc: taurine transport via ABC system | ATP [cytoplasm] + Water [cytoplasm] + Taurine [extracellular] -> ADP [cytoplasm] + proton [cytoplasm] + hydrogenphosphate [cytoplasm] + Taurine [cytoplasm] | several | 3.6.3.36 | (LCALPC37_RS02150 and unknown gene and LCALPC37_RS02145) or LCALPC37_RS02165 or LCALPC37_RS12090 or LCALPC37_RS12085 | -
THFte: Tetrahydrofolate secretion | 5,6,7,8-Tetrahydrofolate [cytoplasm] -> 5,6,7,8-Tetrahydrofolate [extracellular] | several | - | - | -
THMabc: thiamine transport via ABC system | ATP [cytoplasm] + Water [cytoplasm] + Thiamin [extracellular] -> ADP [cytoplasm] + proton [cytoplasm] + hydrogenphosphate [cytoplasm] + Thiamin [cytoplasm] | several | - | 1051656.3.132.peg | -
THMt3: Thiamine Transport in via Proton Antiport | proton [cytoplasm] + Thiamin [extracellular] <-> proton [extracellular] + Thiamin [cytoplasm] | several | - | LCALPC37_RS06010 | -
TREpts: trehalose transport via PEP:Pyr PTS | Phosphoenolpyruvate [cytoplasm] + Trehalose [extracellular] -> Pyruvate [cytoplasm] + alpha,alpha-Trehalose 6-phosphate [cytoplasm] | several | 2.7.1.69 | unknown gene and LCALPC37_RS03165 and LCALPC37_RS03165 and LCALPC37_RS13375 | -
TRPt2r: L-tryptophan reversible transport via proton symport | proton [extracellular] + L-tryptophan [extracellular] <-> proton [cytoplasm] + L-tryptophan [cytoplasm] | several | - | - | -
TYRt2r: L-tyrosine reversible transport via proton symport | proton [extracellular] + L-tyrosine [extracellular] <-> proton [cytoplasm] + L-tyrosine [cytoplasm] | several | - | - | -
URAt2: uracil transport in via proton symport | proton [extracellular] + uracil [extracellular] -> proton [cytoplasm] + uracil [cytoplasm] | several | - | LCALPC37_RS06010 or LCALPC37_RS00235 | -
VALabc: L-valine transport via ABC system | ATP [cytoplasm] + Water [cytoplasm] + L-valine [extracellular] -> ADP [cytoplasm] + proton [cytoplasm] + hydrogenphosphate [cytoplasm] + L-valine [cytoplasm] | several | - | 1051656.3.2761_22.peg or 1051656.3.2762_23.peg or 1051656.3.2763_26.peg or 1051656.3.2764_25.peg or 1051656.3.2765_24.peg | -
VALt2r: L-valine reversible transport via proton symport | proton [extracellular] + L-valine [extracellular] <-> proton [cytoplasm] + L-valine [cytoplasm] | several | - | LCALPC37_RS08805 or LCALPC37_RS03275 or WP_003587244.1 or WP_003606921.1 | -
VALt4: L-Valine Transport in via Sodium Symport | Sodium [extracellular] + L-valine [extracellular] -> Sodium [cytoplasm] + L-valine [cytoplasm] | several | - | 1051656.3.1120_27.peg or 1051656.3.2353_27.peg | -
XANt2: xanthine transport in via proton symport | proton [extracellular] + Xanthine [extracellular] -> proton [cytoplasm] + Xanthine [cytoplasm] | several | - | 1051656.3.1254.peg | -
XYLt: D-Xylose Reversible Transport | aldehydo-D-xylose [extracellular] <-> aldehydo-D-xylose [cytoplasm] | several | - | WP_003587117.1 or LCALPC37_RS11170 | -
r2137: Major Facilitator(MFS) TCDB:2.A.1.14.6 | Chloride [extracellular] <-> Chloride [cytoplasm] | several | - | - | -
t7ACZP: 7-Aminoclonazepam transport, reversible, hypothetical reaction | 7-Aminoclonazepam [extracellular] <-> 7-Aminoclonazepam [cytoplasm] | several | - | - | -
tANZP: 7-Amino Nitrozepam transport, reversible, hypothetical reaction | 7-Amino Nitrozepam [extracellular] <-> 7-Amino Nitrozepam [cytoplasm] | several | - | - | -
tCAP: Chloramphenicol transport, reversible, hypothetical reaction | Chloramphenicol [extracellular] <-> Chloramphenicol [cytoplasm] | several | - | - | -
tCZP: Clonazepam transport, reversible, hypothetical reaction | Clonazepam [extracellular] <-> Clonazepam [cytoplasm] | several | - | - | -
tNCAP: Nitrosochloramphenicol transport, reversible, hypothetical reaction | Nitrosochloramphenicol [extracellular] <-> Nitrosochloramphenicol [cytoplasm] | several | - | - | -
tNZP: Nitrazepam transport, reversible, hypothetical reaction | Nitrazepam, Benzalin, Neozepam [extracellular] <-> Nitrazepam, Benzalin, Neozepam [cytoplasm] | several | - | - | -
Cuabc: Copper transport via ABC system | ATP [cytoplasm] + Cu2+ [extracellular] + Water [cytoplasm] -> ADP [cytoplasm] + Cu2+ [cytoplasm] + proton [cytoplasm] + hydrogenphosphate [cytoplasm] | several | 3.6.3.4 | LCALPC37_RS03410 or WP_003589066.1 or LCALPC37_RS05470 or WP_003588092.1 or LCALPC37_RS10020 or LCALPC37_RS07195 or LCALPC37_RS02190 or LCALPC37_RS06875 | -
Cut1: Copper export via ATPase | ATP [cytoplasm] + Cu2+ [cytoplasm] + Water [cytoplasm] -> ADP [cytoplasm] + Cu2+ [extracellular] + proton [cytoplasm] + hydrogenphosphate [cytoplasm] | several | 3.6.3, 3.6.3.4 | LCALPC37_RS02190 or LCALPC37_RS06875 or LCALPC37_RS05470 or LCALPC37_RS03410 or WP_003589066.1 or LCALPC37_RS10020 or LCALPC37_RS07195 or WP_003588092.1 | -
FOLABCCte: Folate Transport by ABCa11 | ATP [cytoplasm] + Folate [cytoplasm] + Water [cytoplasm] -> ADP [cytoplasm] + Folate [extracellular] + proton [cytoplasm] + hydrogenphosphate [cytoplasm] | several | - | 1051656.3.1583_25.peg | -
FOLabc: Folate transport via ECF transporter | ATP [cytoplasm] + Folate [extracellular] + Water [cytoplasm] -> ADP [cytoplasm] + Folate [cytoplasm] + proton [cytoplasm] + hydrogenphosphate [cytoplasm] | several | - | - | -
FOLte: Folate secretion | Folate [cytoplasm] -> Folate [extracellular] | several | - | - | -
MG2abc: magnesium transport via ABC system | ATP [cytoplasm] + Water [cytoplasm] + magnesium [extracellular] -> ADP [cytoplasm] + proton [cytoplasm] + magnesium [cytoplasm] + hydrogenphosphate [cytoplasm] | several | 3.6.3.2 | - | -
MGt5: magnesium transport in/out via permease (no H+) | magnesium [cytoplasm] <-> magnesium [extracellular] | several | - | WP_003564155.1 or LCALPC37_RS09780 or LCALPC37_RS02635 or LCALPC37_RS07365 | -
RIBABCte: D-ribose transport out via ABC system | ATP [cytoplasm] + Water [cytoplasm] + D-ribose [cytoplasm] -> ADP [cytoplasm] + proton [cytoplasm] + hydrogenphosphate [cytoplasm] + D-ribose [extracellular] | several | - | LCALPC37_RS01150 and LCALPC37_RS01140 and LCALPC37_RS01145 and LCALPC37_RS01135 | -
RIBabc: D-ribose transport via ABC system | ATP [cytoplasm] + Water [cytoplasm] + D-ribose [extracellular] -> ADP [cytoplasm] + proton [cytoplasm] + hydrogenphosphate [cytoplasm] + D-ribose [cytoplasm] | several | 3.6.3.17 | LCALPC37_RS01140 and LCALPC37_RS01145 and LCALPC37_RS01150 and LCALPC37_RS01135 | -